One subsystem of AGORA2 Acinetobacter pittii D499, a genome-scale metabolic model of Acinetobacter pittii D499, version 2.01: 10 reactions and 16 genes.

1. 2,5-dioxopentanoate:NADP+ 5-oxidoreductase, EC 1.2.1.3, 1.2.1.26
   2,5-Dioxopentanoate + H2O + NADP+ <-> 2-Oxoglutarate + 2 H+ + NADPH  (cytosol)
   Genes: KOO_RS0113845 or KOO_RS0109335

2. arabinose-5-phosphate isomerase, EC 5.3.1.13
   D-ribulose 5-phosphate(2-) <-> D-Arabinose 5-phosphate  (cytosol)
   Genes: KOO_RS0112915

3. L-arabinose isomerase, EC 5.3.1.4
   L-arabinose <-> L-Ribulose  (cytosol)
   Genes: KOO_RS0114565

4. D ribose aldose ketose isomerase
   D-ribose <-> D-ribulose  (cytosol)
   Genes: KOO_RS0120010 or KOO_RS0103405

5. D-Galactono-1,4-lactone hydroxyacylhydrolase
   gamma-D-Galactonolactone + H2O <-> D-Galactonate + H+  (cytosol)
   Genes: WP_002120328.1_A or WP_002120328.1_B

6. L-ribulose-5-phosphate 3-epimerase, EC 5.1.3.22, 5.-.-.-
   L-Ribulose 5-phosphate <-> L-Xylulose 5-phosphate  (cytosol)
   Genes: 1086014.3.3134_38.peg

7. L-ribulose-phosphate 4-epimerase, EC 5.1.3.4
   L-Ribulose 5-phosphate <-> D-xylulose 5-phosphate(2-)  (cytosol)

8. UDP-4-deoxy-4-formamido-L-arabinose:undecaprenyl-phosphate 4-deoxy-4-formamido-L-arabinosyltransferase
   Uridine 5-diphospho-beta-(4-deoxy-4-formamido-L-arabinose) + Undecaprenyl phosphate <-> Undecaprenyl phosphate alpha-L-Ara4FN + UDP  (cytosol)
   Genes: KOO_RS0109695

9. UDPglucoseNAD+ oxidoreductase, EC 1.1.1.22
   H2O + 2 NAD+ + UDPglucose <-> 3 H+ + 2 NADH + UDP-D-glucuronate  (cytosol)
   Genes: KOO_RS0119510 or KOO_RS0119490 or WP_005804807.1 or KOO_RS0119430

10. xylose isomerase, EC 5.3.1.5
   aldehydo-D-xylose <-> D-xylulose  (cytosol)
   Genes: KOO_RS0119425 or WP_019768089.1

Genes: KOO_RS0113845, KOO_RS0109335, KOO_RS0112915, KOO_RS0114565, KOO_RS0120010, KOO_RS0103405, WP_002120328.1_A, WP_002120328.1_B, 1086014.3.3134_38.peg, KOO_RS0109695, KOO_RS0119510, KOO_RS0119490, WP_005804807.1, KOO_RS0119430, KOO_RS0119425, WP_019768089.1

Subsystem: Pentose and glucuronate interconversions